Transport, periplasmatic in Escherichia coli NE1487 (part 4 of 6)
Subsystem of AGORA2 Escherichia coli NE1487, a genome-scale metabolic model of Escherichia coli NE1487, version 2.01. It holds 1140 reactions.

reaction | equation | compartment | EC | gene rule | PMID
glycine betaine diffusion extracellular to periplasm | glycine betaine [extracellular space] <=> glycine betaine [periplasm] | several | - | - | -
Glycine betaine transport via ABC system, periplasmatic | ATP [cytosol] + glycine betaine [periplasm] + Water [cytosol] => ADP [cytosol] + glycine betaine [cytosol] + proton [cytosol] + hydrogenphosphate [cytosol] | several | - | - | -
Glycine betaine transport via proton symport, reversible, periplasmatic | glycine betaine [periplasm] + proton [periplasm] <=> glycine betaine [cytosol] + proton [cytosol] | several | - | - | -
Glycerol 3-phosphate diffusion extracellular to periplasm | Glycerol 3-phosphate [extracellular space] <=> Glycerol 3-phosphate [periplasm] | several | - | - | -
sn-Glycerol 3-phosphate transport via ABC system, periplasmatic | ATP [cytosol] + Glycerol 3-phosphate [periplasm] + Water [cytosol] => ADP [cytosol] + Glycerol 3-phosphate [cytosol] + proton [cytosol] + hydrogenphosphate [cytosol] | several | 3.6.3.20 | - | -
glycerol-3-phosphate transport in via proton symport irreversible, periplasmatic | Glycerol 3-phosphate [periplasm] + proton [periplasm] => Glycerol 3-phosphate [cytosol] + proton [cytosol] | several | - | - | -
Gly-Cys diffusion extracellular to periplasm | Gly-Cys [extracellular space] <=> Gly-Cys [periplasm] | several | - | - | -
Gly-Cys ABC transporter, periplasmatic | ATP [cytosol] + Gly-Cys [periplasm] + Water [cytosol] => ADP [cytosol] + Gly-Cys [cytosol] + proton [cytosol] + hydrogenphosphate [cytosol] | several | - | - | -
Glycerol diffusion extracellular to periplasm | Glycerol [extracellular space] <=> Glycerol [periplasm] | several | - | - | -
Glycerol Transport via Channel, periplasmatic | Glycerol [cytosol] <=> Glycerol [periplasm] | several | - | - | -
Glycyl-L-glutamine diffusion extracellular to periplasm | Glycyl-L-glutamine [extracellular space] <=> Glycyl-L-glutamine [periplasm] | several | - | - | -
Glycyl-L-glutamine transport via ABC system, periplasmatic | ATP [cytosol] + Glycyl-L-glutamine [periplasm] + Water [cytosol] => ADP [cytosol] + Glycyl-L-glutamine [cytosol] + proton [cytosol] + hydrogenphosphate [cytosol] | several | - | - | -
Glycyl-L-glutamate diffusion extracellular to periplasm | Glycyl-L-glutamate [extracellular space] <=> Glycyl-L-glutamate [periplasm] | several | - | - | -
Glycyl-L-glutamate transport via ABC system, periplasmatic | ATP [cytosol] + Glycyl-L-glutamate [periplasm] + Water [cytosol] => ADP [cytosol] + Glycyl-L-glutamate [cytosol] + proton [cytosol] + hydrogenphosphate [cytosol] | several | - | - | -
Glycylleucine diffusion extracellular to periplasm | Glycylleucine [extracellular space] <=> Glycylleucine [periplasm] | several | - | - | -
Transport of Glycylleucine by the Apical Pept1 Amino Acid Transporters, periplasmatic | Glycylleucine [periplasm] + proton [periplasm] => Glycylleucine [cytosol] + proton [cytosol] | several | - | - | -
Glycyl-L-methionine diffusion extracellular to periplasm | Glycyl-L-methionine [extracellular space] <=> Glycyl-L-methionine [periplasm] | several | - | - | -
Glycyl-L-methionine transport via ABC system, periplasmatic | ATP [cytosol] + Glycyl-L-methionine [periplasm] + Water [cytosol] => ADP [cytosol] + Glycyl-L-methionine [cytosol] + proton [cytosol] + hydrogenphosphate [cytosol] | several | - | - | -
Glycylphenylalanine diffusion extracellular to periplasm | Glycylphenylalanine [extracellular space] <=> Glycylphenylalanine [periplasm] | several | - | - | -
Glycyl-L-phenylalanine transport via ABC system, periplasmatic | ATP [cytosol] + Glycylphenylalanine [periplasm] + Water [cytosol] => ADP [cytosol] + Glycylphenylalanine [cytosol] + proton [cytosol] + hydrogenphosphate [cytosol] | several | - | - | -
Glycylproline diffusion extracellular to periplasm | Glycylproline [extracellular space] <=> Glycylproline [periplasm] | several | - | - | -
Glycyl-L-proline transport via ABC system, periplasmatic | ATP [cytosol] + Glycylproline [periplasm] + Water [cytosol] => ADP [cytosol] + Glycylproline [cytosol] + proton [cytosol] + hydrogenphosphate [cytosol] | several | - | - | -
Glycyl-L-tyrosine diffusion extracellular to periplasm | Glycyl-L-tyrosine [extracellular space] <=> Glycyl-L-tyrosine [periplasm] | several | - | - | -
Glycyl-L-tyrosine transport via ABC system, periplasmatic | ATP [cytosol] + Glycyl-L-tyrosine [periplasm] + Water [cytosol] => ADP [cytosol] + Glycyl-L-tyrosine [cytosol] + proton [cytosol] + hydrogenphosphate [cytosol] | several | - | - | -
Glycine diffusion extracellular to periplasm | Glycine [extracellular space] <=> Glycine [periplasm] | several | - | - | -
Glycine Reversible Transport via Proton Symport, periplasmatic | Glycine [periplasm] + proton [periplasm] <=> Glycine [cytosol] + proton [cytosol] | several | - | - | -
Gemfibrozil 1-O-Beta-Glucuronide diffusion extracellular to periplasm | Gemfibrozil 1-O-Beta-Glucuronide [extracellular space] <=> Gemfibrozil 1-O-Beta-Glucuronide [periplasm] | several | - | - | -
Glucuronate transport in via proton symport Gemfibrozil 1-O-Beta-Glucuronide, periplasmatic | Gemfibrozil 1-O-Beta-Glucuronide [periplasm] + proton [periplasm] => Gemfibrozil 1-O-Beta-Glucuronide [cytosol] + proton [cytosol] | several | - | - | -
M3 Glucuronide diffusion extracellular to periplasm | M3 Glucuronide [extracellular space] <=> M3 Glucuronide [periplasm] | several | - | - | -
Glucuronate transport in via proton symport M3 Glucuronide, periplasmatic | M3 Glucuronide [periplasm] + proton [periplasm] => M3 Glucuronide [cytosol] + proton [cytosol] | several | - | - | -
beta-glucuronidase reaction product export Gemfibrozil M3 (Benzoic Acid Metabolite), periplasmatic | Gemfibrozil M3 (Benzoic Acid Metabolite) [cytosol] => Gemfibrozil M3 (Benzoic Acid Metabolite) [periplasm] | several | - | - | -
Gemfibrozil M3 (Benzoic Acid Metabolite) diffusion extracellular to periplasm | Gemfibrozil M3 (Benzoic Acid Metabolite) [extracellular space] <=> Gemfibrozil M3 (Benzoic Acid Metabolite) [periplasm] | several | - | - | -
M2 Glucuronide diffusion extracellular to periplasm | M2 Glucuronide [extracellular space] <=> M2 Glucuronide [periplasm] | several | - | - | -
Glucuronate transport in via proton symport M2 Glucuronide, periplasmatic | M2 Glucuronide [periplasm] + proton [periplasm] => M2 Glucuronide [cytosol] + proton [cytosol] | several | - | - | -
beta-glucuronidase reaction product export Gemfibrozil M2 (Benzyl Alcohol Metabolite), periplasmatic | Gemfibrozil M2 (Benzyl Alcohol Metabolite) [cytosol] => Gemfibrozil M2 (Benzyl Alcohol Metabolite) [periplasm] | several | - | - | -
Gemfibrozil M2 (Benzyl Alcohol Metabolite) diffusion extracellular to periplasm | Gemfibrozil M2 (Benzyl Alcohol Metabolite) [extracellular space] <=> Gemfibrozil M2 (Benzyl Alcohol Metabolite) [periplasm] | several | - | - | -
M1 Glucuronide diffusion extracellular to periplasm | M1 Glucuronide [extracellular space] <=> M1 Glucuronide [periplasm] | several | - | - | -
Glucuronate transport in via proton symport M1 Glucuronide, periplasmatic | M1 Glucuronide [periplasm] + proton [periplasm] => M1 Glucuronide [cytosol] + proton [cytosol] | several | - | - | -
beta-glucuronidase reaction product export Gemfibrozil M1 (4-Ring Hydroxylated Metabolite), periplasmatic | Gemfibrozil M1 (4-Ring Hydroxylated Metabolite) [cytosol] => Gemfibrozil M1 (4-Ring Hydroxylated Metabolite) [periplasm] | several | - | - | -
Gemfibrozil M1 (4-Ring Hydroxylated Metabolite) diffusion extracellular to periplasm | Gemfibrozil M1 (4-Ring Hydroxylated Metabolite) [extracellular space] <=> Gemfibrozil M1 (4-Ring Hydroxylated Metabolite) [periplasm] | several | - | - | -
beta-glucuronidase reaction product export Gemfibrozil, periplasmatic | Gemfibrozil [cytosol] => Gemfibrozil [periplasm] | several | - | - | -
Gemfibrozil diffusion extracellular to periplasm | Gemfibrozil [extracellular space] <=> Gemfibrozil [periplasm] | several | - | - | -
Guanosine diffusion extracellular to periplasm | Guanosine [extracellular space] <=> Guanosine [periplasm] | several | - | - | -
Guanosine Transport in via Proton Symport Reversible, periplasmatic | Guanosine [periplasm] + proton [periplasm] <=> Guanosine [cytosol] + proton [cytosol] | several | - | - | -
glucuronide-thiomethyl-acetaminophen conjugate diffusion extracellular to periplasm | glucuronide-thiomethyl-acetaminophen conjugate [extracellular space] <=> glucuronide-thiomethyl-acetaminophen conjugate [periplasm] | several | - | - | -
Glucuronate transport in via proton symport glucuronide-thiomethyl-acetaminophen conjugate, periplasmatic | glucuronide-thiomethyl-acetaminophen conjugate [periplasm] + proton [periplasm] => glucuronide-thiomethyl-acetaminophen conjugate [cytosol] + proton [cytosol] | several | - | - | -
Water diffusion extracellular to periplasm | Water [extracellular space] <=> Water [periplasm] | several | - | - | -
H2O Transport via Diffusion, periplasmatic | Water [periplasm] <=> Water [cytosol] | several | - | - | -
hydrogen transport, periplasmatic | Hydrogen [cytosol] <=> Hydrogen [periplasm] | several | - | - | -
Hydrogen diffusion extracellular to periplasm | Hydrogen [extracellular space] <=> Hydrogen [periplasm] | several | - | - | -
Hexadecanoate (n-C16:0) diffusion extracellular to periplasm | Hexadecanoate (n-C16:0) [extracellular space] <=> Hexadecanoate (n-C16:0) [periplasm] | several | - | - | -
Hexadecanoate transport via proton symport, periplasmatic | proton [periplasm] + Hexadecanoate (n-C16:0) [periplasm] => proton [cytosol] + Hexadecanoate (n-C16:0) [cytosol] | several | - | - | -
hexanesulfonate diffusion extracellular to periplasm | hexanesulfonate [extracellular space] <=> hexanesulfonate [periplasm] | several | - | - | -
hexanesulfonate transport via ABC system, periplasmatic | ATP [cytosol] + Water [cytosol] + hexanesulfonate [periplasm] => ADP [cytosol] + proton [cytosol] + hexanesulfonate [cytosol] + hydrogenphosphate [cytosol] | several | - | - | -
Mercury (Hg+2) ABC transporter, periplasmatic | ATP [cytosol] + Water [cytosol] + Hg2+ [cytosol] => ADP [cytosol] + proton [cytosol] + Hg2+ [periplasm] + hydrogenphosphate [cytosol] | several | - | - | -
Hg2+ diffusion extracellular to periplasm | Hg2+ [extracellular space] <=> Hg2+ [periplasm] | several | - | - | -
L-histidine diffusion extracellular to periplasm | L-histidine [extracellular space] <=> L-histidine [periplasm] | several | - | - | -
Transport of L-Histidine by Y+ Transporter, periplasmatic | L-histidine [cytosol] <=> L-histidine [periplasm] | several | - | - | -
L-histidine transport via ABC system, periplasmatic | ATP [cytosol] + Water [cytosol] + L-histidine [periplasm] => ADP [cytosol] + proton [cytosol] + L-histidine [cytosol] + hydrogenphosphate [cytosol] | several | 3.6.3.21 | - | -
L histidine transport in via proton symport, periplasmatic | proton [periplasm] + L-histidine [periplasm] => proton [cytosol] + L-histidine [cytosol] | several | - | - | -
Hesperetin 3,7-Diglucuronide diffusion extracellular to periplasm | Hesperetin 3,7-Diglucuronide [extracellular space] <=> Hesperetin 3,7-Diglucuronide [periplasm] | several | - | - | -
Glucuronate transport in via proton symport Hesperetin 3 7-Diglucuronide, periplasmatic | proton [periplasm] + Hesperetin 3,7-Diglucuronide [periplasm] => proton [cytosol] + Hesperetin 3,7-Diglucuronide [cytosol] | several | - | - | -
Hesperetin 3-O-Glucuronide 7-Sulfate diffusion extracellular to periplasm | Hesperetin 3-O-Glucuronide 7-Sulfate [extracellular space] <=> Hesperetin 3-O-Glucuronide 7-Sulfate [periplasm] | several | - | - | -
Glucuronate transport in via proton symport Hesperetin 3-O-Glucuronide 7-Sulfate, periplasmatic | proton [periplasm] + Hesperetin 3-O-Glucuronide 7-Sulfate [periplasm] => proton [cytosol] + Hesperetin 3-O-Glucuronide 7-Sulfate [cytosol] | several | - | - | -
Hesperetin 3-O-Glucuronide (Aglycone Of Hesperidin) diffusion extracellular to periplasm | Hesperetin 3-O-Glucuronide (Aglycone Of Hesperidin) [extracellular space] <=> Hesperetin 3-O-Glucuronide (Aglycone Of Hesperidin) [periplasm] | several | - | - | -
Glucuronate transport in via proton symport Hesperetin 3-O-Glucuronide (Aglycone Of Hesperidin), periplasmatic | proton [periplasm] + Hesperetin 3-O-Glucuronide (Aglycone Of Hesperidin) [periplasm] => proton [cytosol] + Hesperetin 3-O-Glucuronide (Aglycone Of Hesperidin) [cytosol] | several | - | - | -
beta-glucuronidase reaction product export Hesperetin 3-O-Glucuronide (Aglycone Of Hesperidin), periplasmatic | Hesperetin 3-O-Glucuronide (Aglycone Of Hesperidin) [cytosol] => Hesperetin 3-O-Glucuronide (Aglycone Of Hesperidin) [periplasm] | several | - | - | -
beta-glucuronidase reaction product export Hesperetin 3-O-Sulfate, periplasmatic | Hesperetin 3-O-Sulfate [cytosol] => Hesperetin 3-O-Sulfate [periplasm] | several | - | - | -
Hesperetin 3-O-Sulfate diffusion extracellular to periplasm | Hesperetin 3-O-Sulfate [extracellular space] <=> Hesperetin 3-O-Sulfate [periplasm] | several | - | - | -
Hesperetin 7-O-Glucuronide 3-Sulfate diffusion extracellular to periplasm | Hesperetin 7-O-Glucuronide 3-Sulfate [extracellular space] <=> Hesperetin 7-O-Glucuronide 3-Sulfate [periplasm] | several | - | - | -
Glucuronate transport in via proton symport Hesperetin 7-O-Glucuronide 3-Sulfate, periplasmatic | proton [periplasm] + Hesperetin 7-O-Glucuronide 3-Sulfate [periplasm] => proton [cytosol] + Hesperetin 7-O-Glucuronide 3-Sulfate [cytosol] | several | - | - | -
Hesperetin 7-O-Glucuronide (Aglycone Of Hesperidin) diffusion extracellular to periplasm | Hesperetin 7-O-Glucuronide (Aglycone Of Hesperidin) [extracellular space] <=> Hesperetin 7-O-Glucuronide (Aglycone Of Hesperidin) [periplasm] | several | - | - | -
Glucuronate transport in via proton symport Hesperetin 7-O-Glucuronide (Aglycone Of Hesperidin), periplasmatic | proton [periplasm] + Hesperetin 7-O-Glucuronide (Aglycone Of Hesperidin) [periplasm] => proton [cytosol] + Hesperetin 7-O-Glucuronide (Aglycone Of Hesperidin) [cytosol] | several | - | - | -
beta-glucuronidase reaction product export Hesperetin 7-O-Glucuronide (Aglycone Of Hesperidin), periplasmatic | Hesperetin 7-O-Glucuronide (Aglycone Of Hesperidin) [cytosol] => Hesperetin 7-O-Glucuronide (Aglycone Of Hesperidin) [periplasm] | several | - | - | -
beta-glucuronidase reaction product export Hesperetin 7-O-Sulfate, periplasmatic | Hesperetin 7-O-Sulfate [cytosol] => Hesperetin 7-O-Sulfate [periplasm] | several | - | - | -
Hesperetin 7-O-Sulfate diffusion extracellular to periplasm | Hesperetin 7-O-Sulfate [extracellular space] <=> Hesperetin 7-O-Sulfate [periplasm] | several | - | - | -
beta-glucuronidase reaction product export Hesperetin, periplasmatic | Hesperetin [cytosol] => Hesperetin [periplasm] | several | - | - | -
Hesperetin diffusion extracellular to periplasm | Hesperetin [extracellular space] <=> Hesperetin [periplasm] | several | - | - | -
Hypoxanthine diffusion extracellular to periplasm | Hypoxanthine [extracellular space] <=> Hypoxanthine [periplasm] | several | - | - | -
Hypoxanthine transport irreversible, periplasmatic | Hypoxanthine [periplasm] => Hypoxanthine [cytosol] | several | - | - | -
proton diffusion extracellular to periplasm | proton [extracellular space] <=> proton [periplasm] | several | - | - | -
ibuprofen acyl glucuronide diffusion extracellular to periplasm | ibuprofen acyl glucuronide [extracellular space] <=> ibuprofen acyl glucuronide [periplasm] | several | - | - | -
Glucuronate transport in via proton symport ibuprofen acyl glucuronide, periplasmatic | proton [periplasm] + ibuprofen acyl glucuronide [periplasm] => proton [cytosol] + ibuprofen acyl glucuronide [cytosol] | several | - | - | -
beta-glucuronidase reaction product export ibuprofen-S, periplasmatic | ibuprofen-S [cytosol] => ibuprofen-S [periplasm] | several | - | - | -
ibuprofen-S diffusion extracellular to periplasm | ibuprofen-S [extracellular space] <=> ibuprofen-S [periplasm] | several | - | - | -
L-Idonate diffusion extracellular to periplasm | L-Idonate [extracellular space] <=> L-Idonate [periplasm] | several | - | - | -
L-idonate transport via proton symport, reversible, periplasmatic | proton [periplasm] + L-Idonate [periplasm] <=> proton [cytosol] + L-Idonate [cytosol] | several | 3.6.3 | - | -
L-isoleucine diffusion extracellular to periplasm | L-isoleucine [extracellular space] <=> L-isoleucine [periplasm] | several | - | - | -
L-isoleucine transport via ABC system, periplasmatic | ATP [cytosol] + Water [cytosol] + L-isoleucine [periplasm] => ADP [cytosol] + proton [cytosol] + L-isoleucine [cytosol] + hydrogenphosphate [cytosol] | several | - | - | -
L-isoleucine reversible transport via proton symport, periplasmatic | proton [periplasm] + L-isoleucine [periplasm] <=> proton [cytosol] + L-isoleucine [cytosol] | several | - | - | -
Indomethacin Glucuronide diffusion extracellular to periplasm | Indomethacin Glucuronide [extracellular space] <=> Indomethacin Glucuronide [periplasm] | several | - | - | -
Glucuronate transport in via proton symport Indomethacin Glucuronide, periplasmatic | proton [periplasm] + Indomethacin Glucuronide [periplasm] => proton [cytosol] + Indomethacin Glucuronide [cytosol] | several | - | - | -
beta-glucuronidase reaction product export Indomethacin, periplasmatic | Indomethacin [cytosol] => Indomethacin [periplasm] | several | - | - | -
Indomethacin diffusion extracellular to periplasm | Indomethacin [extracellular space] <=> Indomethacin [periplasm] | several | - | - | -
indole-3-acetate diffusion extracellular to periplasm | indole-3-acetate [extracellular space] <=> indole-3-acetate [periplasm] | several | - | - | -
Indole-3-acetate transport in via proton symport reversible, periplasmatic | proton [periplasm] + indole-3-acetate [periplasm] <=> proton [cytosol] + indole-3-acetate [cytosol] | several | - | - | -
Indole diffusion extracellular to periplasm | Indole [extracellular space] <=> Indole [periplasm] | several | - | - | -
Indole transport via proton symport, reversible, periplasmatic | proton [periplasm] + Indole [periplasm] <=> proton [cytosol] + Indole [cytosol] | several | - | - | -
Inosine diffusion extracellular to periplasm | Inosine [extracellular space] <=> Inosine [periplasm] | several | - | - | -
Inosine Transport in via Proton Symport, Reversible, periplasmatic | proton [periplasm] + Inosine [periplasm] <=> proton [cytosol] + Inosine [cytosol] | several | - | - | -
Indanyl Glucuronide M1 diffusion extracellular to periplasm | Indanyl Glucuronide M1 [extracellular space] <=> Indanyl Glucuronide M1 [periplasm] | several | - | - | -
Glucuronate transport in via proton symport Indanyl Glucuronide M1, periplasmatic | proton [periplasm] + Indanyl Glucuronide M1 [periplasm] => proton [cytosol] + Indanyl Glucuronide M1 [cytosol] | several | - | - | -
beta-glucuronidase reaction product export Indinavir, periplasmatic | Indinavir [cytosol] => Indinavir [periplasm] | several | - | - | -
Indinavir diffusion extracellular to periplasm | Indinavir [extracellular space] <=> Indinavir [periplasm] | several | - | - | -
Isethionic acid diffusion extracellular to periplasm | Isethionic acid [extracellular space] <=> Isethionic acid [periplasm] | several | - | - | -
isethionate transport via ABC system, periplasmatic | ATP [cytosol] + Water [cytosol] + Isethionic acid [periplasm] => ADP [cytosol] + proton [cytosol] + Isethionic acid [cytosol] + hydrogenphosphate [cytosol] | several | - | - | -
Isoniazid diffusion extracellular to periplasm | Isoniazid [extracellular space] <=> Isoniazid [periplasm] | several | - | - | -
Isoniazid permease, periplasmatic | Isoniazid [periplasm] <=> Isoniazid [cytosol] | several | - | - | -
Isosorbide 5-Mononitrate 2-Beta-D-Glucuronide diffusion extracellular to periplasm | Isosorbide 5-Mononitrate 2-Beta-D-Glucuronide [extracellular space] <=> Isosorbide 5-Mononitrate 2-Beta-D-Glucuronide [periplasm] | several | - | - | -
Glucuronate transport in via proton symport Isosorbide 5-Mononitrate 2-Beta-D-Glucuronide, periplasmatic | proton [periplasm] + Isosorbide 5-Mononitrate 2-Beta-D-Glucuronide [periplasm] => proton [cytosol] + Isosorbide 5-Mononitrate 2-Beta-D-Glucuronide [cytosol] | several | - | - | -
beta-glucuronidase reaction product export Isosorbide 5-Mononitrate, periplasmatic | Isosorbide 5-Mononitrate [cytosol] => Isosorbide 5-Mononitrate [periplasm] | several | - | - | -
Isosorbide 5-Mononitrate  diffusion extracellular to periplasm | Isosorbide 5-Mononitrate [extracellular space] <=> Isosorbide 5-Mononitrate [periplasm] | several | - | - | -
Ketoprofen Glucuronide diffusion extracellular to periplasm | Ketoprofen Glucuronide [extracellular space] <=> Ketoprofen Glucuronide [periplasm] | several | - | - | -
Glucuronate transport in via proton symport Ketoprofen Glucuronide, periplasmatic | proton [periplasm] + Ketoprofen Glucuronide [periplasm] => proton [cytosol] + Ketoprofen Glucuronide [cytosol] | several | - | - | -
beta-glucuronidase reaction product export Ketoprofen (2-(3-Benzoylphenyl)Propionic Acid), periplasmatic | Ketoprofen (2-(3-Benzoylphenyl)Propionic Acid) [cytosol] => Ketoprofen (2-(3-Benzoylphenyl)Propionic Acid) [periplasm] | several | - | - | -
Ketoprofen (2-(3-Benzoylphenyl)Propionic Acid) diffusion extracellular to periplasm | Ketoprofen (2-(3-Benzoylphenyl)Propionic Acid) [extracellular space] <=> Ketoprofen (2-(3-Benzoylphenyl)Propionic Acid) [periplasm] | several | - | - | -
potassium diffusion extracellular to periplasm | potassium [extracellular space] <=> potassium [periplasm] | several | - | - | -
potassium transport via uniport reversible (facilitated diffusion), periplasmatic | potassium [periplasm] <=> potassium [cytosol] | several | - | - | -
potassium proton antiporter irreversible, periplasmatic | proton [periplasm] + potassium [cytosol] => proton [cytosol] + potassium [periplasm] | several | - | - | -
Lactulose diffusion extracellular to periplasm | Lactulose [extracellular space] <=> Lactulose [periplasm] | several | - | - | -
Lactulose transport via proton symport, periplasmatic | proton [periplasm] + Lactulose [periplasm] <=> proton [cytosol] + Lactulose [cytosol] | several | - | - | -
D-lactate diffusion extracellular to periplasm | D-lactate [extracellular space] <=> D-lactate [periplasm] | several | - | - | -
D-Lactate Transport via Proton Symport, periplasmatic | proton [periplasm] + D-lactate [periplasm] <=> proton [cytosol] + D-lactate [cytosol] | several | - | - | -
L-lactate diffusion extracellular to periplasm | L-lactate [extracellular space] <=> L-lactate [periplasm] | several | - | - | -
L-Lactate Reversible Transport via Proton Symport, periplasmatic | proton [periplasm] + L-lactate [periplasm] <=> proton [cytosol] + L-lactate [cytosol] | several | - | - | -
Lactose diffusion extracellular to periplasm | Lactose [extracellular space] <=> Lactose [periplasm] | several | - | - | -
lactose transport via ABC system (import), periplasmatic | ATP [cytosol] + Water [cytosol] + Lactose [periplasm] => ADP [cytosol] + proton [cytosol] + Lactose [cytosol] + hydrogenphosphate [cytosol] | several | - | - | -
Lactose transport via proton symport, periplasmatic | proton [periplasm] + Lactose [periplasm] <=> proton [cytosol] + Lactose [cytosol] | several | - | - | -
L-cysteate(1-) diffusion extracellular to periplasm | L-cysteate(1-) [extracellular space] <=> L-cysteate(1-) [periplasm] | several | - | - | -
L-cysteate transport via ABC system, periplasmatic | L-cysteate(1-) [periplasm] + ATP [cytosol] + Water [cytosol] => L-cysteate(1-) [cytosol] + ADP [cytosol] + proton [cytosol] + hydrogenphosphate [cytosol] | several | - | - | -
L-leucine diffusion extracellular to periplasm | L-leucine [extracellular space] <=> L-leucine [periplasm] | several | - | - | -
L-leucine transport via ABC system, periplasmatic | ATP [cytosol] + Water [cytosol] + L-leucine [periplasm] => ADP [cytosol] + proton [cytosol] + L-leucine [cytosol] + hydrogenphosphate [cytosol] | several | - | - | -
L-leucine reversible transport via proton symport, periplasmatic | proton [periplasm] + L-leucine [periplasm] <=> proton [cytosol] + L-leucine [cytosol] | several | - | - | -
beta-glucuronidase reaction product export Losartan-E3174/ losartan-M6, periplasmatic | Losartan-E3174/ losartan-M6 [cytosol] => Losartan-E3174/ losartan-M6 [periplasm] | several | - | - | -
Losartan-E3174/ losartan-M6 diffusion extracellular to periplasm | Losartan-E3174/ losartan-M6 [extracellular space] <=> Losartan-E3174/ losartan-M6 [periplasm] | several | - | - | -
Losartan-N1-glucuronide diffusion extracellular to periplasm | Losartan-N1-glucuronide [extracellular space] <=> Losartan-N1-glucuronide [periplasm] | several | - | - | -
Glucuronate transport in via proton symport Losartan-N1-glucuronide, periplasmatic | proton [periplasm] + Losartan-N1-glucuronide [periplasm] => proton [cytosol] + Losartan-N1-glucuronide [cytosol] | several | - | - | -
Losartan-M4 (glucuronide derivative) diffusion extracellular to periplasm | Losartan-M4 (glucuronide derivative) [extracellular space] <=> Losartan-M4 (glucuronide derivative) [periplasm] | several | - | - | -
Glucuronate transport in via proton symport Losartan-M4 (glucuronide derivative), periplasmatic | proton [periplasm] + Losartan-M4 (glucuronide derivative) [periplasm] => proton [cytosol] + Losartan-M4 (glucuronide derivative) [cytosol] | several | - | - | -
Losartan-N2-glucuronide / Losartan-M7 diffusion extracellular to periplasm | Losartan-N2-glucuronide / Losartan-M7 [extracellular space] <=> Losartan-N2-glucuronide / Losartan-M7 [periplasm] | several | - | - | -
Glucuronate transport in via proton symport Losartan-N2-glucuronide / Losartan-M7, periplasmatic | proton [periplasm] + Losartan-N2-glucuronide / Losartan-M7 [periplasm] => proton [cytosol] + Losartan-N2-glucuronide / Losartan-M7 [cytosol] | several | - | - | -
beta-glucuronidase reaction product export Losartan, periplasmatic | Losartan [cytosol] => Losartan [periplasm] | several | - | - | -
Losartan diffusion extracellular to periplasm | Losartan [extracellular space] <=> Losartan [periplasm] | several | - | - | -
Glycodeoxycholic Acid diffusion extracellular to periplasm | Glycodeoxycholic Acid [extracellular space] <=> Glycodeoxycholic Acid [periplasm] | several | - | - | -
Maltohexaose diffusion extracellular to periplasm | Maltohexaose [extracellular space] <=> Maltohexaose [periplasm] | several | - | - | -
maltohexaose transport via ABC system, periplasmatic | ATP [cytosol] + Water [cytosol] + Maltohexaose [periplasm] => ADP [cytosol] + proton [cytosol] + Maltohexaose [cytosol] + hydrogenphosphate [cytosol] | several | - | - | -
maltotriose diffusion extracellular to periplasm | maltotriose [extracellular space] <=> maltotriose [periplasm] | several | - | - | -
Maltotriose transport via ABC system, periplasmatic | ATP [cytosol] + Water [cytosol] + maltotriose [periplasm] => ADP [cytosol] + proton [cytosol] + maltotriose [cytosol] + hydrogenphosphate [cytosol] | several | 3.6.3 | - | -
Maltose diffusion extracellular to periplasm | Maltose [extracellular space] <=> Maltose [periplasm] | several | - | - | -
maltose transport via ABC system, periplasmatic | ATP [cytosol] + Water [cytosol] + Maltose [periplasm] => ADP [cytosol] + proton [cytosol] + Maltose [cytosol] + hydrogenphosphate [cytosol] | several | 3.6.3.19 | - | -
maltose transport via PEP:Pyr PTS, periplasmatic | Maltose [periplasm] + Phosphoenolpyruvate [cytosol] => Maltose 6-phosphate [cytosol] + Pyruvate [cytosol] | several | - | - | -
(S)-malate(2-) diffusion extracellular to periplasm | L-malate [extracellular space] <=> L-malate [periplasm] | several | - | - | -
Malate transport via proton symport (2 H), periplasmatic | 2 proton [periplasm] + L-malate [periplasm] => 2 proton [cytosol] + L-malate [cytosol] | several | - | - | -
L-malate reversible transport via proton symport, periplasmatic | proton [periplasm] + L-malate [periplasm] <=> proton [cytosol] + L-malate [cytosol] | several | - | - | -
D-Mannose 6-phosphate diffusion extracellular to periplasm | D-Mannose 6-phosphate [extracellular space] <=> D-Mannose 6-phosphate [periplasm] | several | - | - | -
Mannose-6-phosphate transport via phosphate antiport, periplasmatic | D-Mannose 6-phosphate [periplasm] + 2 hydrogenphosphate [cytosol] => D-Mannose 6-phosphate [cytosol] + 2 hydrogenphosphate [periplasm] | several | - | - | -
mannotriose (beta-1,4) diffusion extracellular to periplasm | mannotriose (beta-1,4) [extracellular space] <=> mannotriose (beta-1,4) [periplasm] | several | - | - | -
mannotriose transport via ABC transporter, periplasmatic | ATP [cytosol] + Water [cytosol] + mannotriose (beta-1,4) [periplasm] => ADP [cytosol] + proton [cytosol] + mannotriose (beta-1,4) [cytosol] + hydrogenphosphate [cytosol] | several | - | - | -
D-Mannose diffusion extracellular to periplasm | D-Mannose [extracellular space] <=> D-Mannose [periplasm] | several | - | - | -
mannose transport via ABC transporter, periplasmatic | ATP [cytosol] + Water [cytosol] + D-Mannose [periplasm] => ADP [cytosol] + proton [cytosol] + D-Mannose [cytosol] + hydrogenphosphate [cytosol] | several | - | - | -
D-mannose transport via PEP:Pyr PTS, periplasmatic | D-Mannose [periplasm] + Phosphoenolpyruvate [cytosol] => D-Mannose 6-phosphate [cytosol] + Pyruvate [cytosol] | several | - | - | -
Midazolam-Glucuronide diffusion extracellular to periplasm | Midazolam-Glucuronide [extracellular space] <=> Midazolam-Glucuronide [periplasm] | several | - | - | -
Glucuronate transport in via proton symport Midazolam-glucuronide, periplasmatic | proton [periplasm] + Midazolam-Glucuronide [periplasm] => proton [cytosol] + Midazolam-Glucuronide [cytosol] | several | - | - | -
Midazolam Glucuronide diffusion extracellular to periplasm | Midazolam Glucuronide [extracellular space] <=> Midazolam Glucuronide [periplasm] | several | - | - | -
Glucuronate transport in via proton symport Midazolam Glucuronide, periplasmatic | proton [periplasm] + Midazolam Glucuronide [periplasm] => proton [cytosol] + Midazolam Glucuronide [cytosol] | several | - | - | -
beta-glucuronidase reaction product export Midazolam, periplasmatic | Midazolam [cytosol] => Midazolam [periplasm] | several | - | - | -
Midazolam diffusion extracellular to periplasm | Midazolam [extracellular space] <=> Midazolam [periplasm] | several | - | - | -
Melibiose diffusion extracellular to periplasm | Melibiose [extracellular space] <=> Melibiose [periplasm] | several | - | - | -
Melibiose transport in via symport, reversible, periplasmatic | proton [periplasm] + Melibiose [periplasm] <=> proton [cytosol] + Melibiose [cytosol] | several | - | - | -
methanol diffusion extracellular to periplasm | methanol [extracellular space] <=> methanol [periplasm] | several | - | - | -
Methanol Diffusion, periplasmatic | methanol [periplasm] <=> methanol [cytosol] | several | - | - | -
L-methionyl-L-alanine diffusion extracellular to periplasm | L-methionyl-L-alanine [extracellular space] <=> L-methionyl-L-alanine [periplasm] | several | - | - | -
L-methionyl-L-alanine transport via ABC system, periplasmatic | ATP [cytosol] + Water [cytosol] + L-methionyl-L-alanine [periplasm] => ADP [cytosol] + proton [cytosol] + L-methionyl-L-alanine [cytosol] + hydrogenphosphate [cytosol] | several | - | - | -
L-methionine-R-sulfoxide diffusion extracellular to periplasm | L-methionine-R-sulfoxide [extracellular space] <=> L-methionine-R-sulfoxide [periplasm] | several | - | - | -
L-methionine R-oxide transport via ABC system, periplasmatic | ATP [cytosol] + Water [cytosol] + L-methionine-R-sulfoxide [periplasm] => ADP [cytosol] + proton [cytosol] + L-methionine-R-sulfoxide [cytosol] + hydrogenphosphate [cytosol] | several | - | - | -
L-Methionine Sulfoxide diffusion extracellular to periplasm | L-Methionine Sulfoxide [extracellular space] <=> L-Methionine Sulfoxide [periplasm] | several | - | - | -
L-methionine S-oxide transport via ABC system, periplasmatic | ATP [cytosol] + Water [cytosol] + L-Methionine Sulfoxide [periplasm] => ADP [cytosol] + proton [cytosol] + L-Methionine Sulfoxide [cytosol] + hydrogenphosphate [cytosol] | several | - | - | -
D-Methionine diffusion extracellular to periplasm | D-Methionine [extracellular space] <=> D-Methionine [periplasm] | several | - | - | -
D-methionine transport via ABC system, periplasmatic | ATP [cytosol] + Water [cytosol] + D-Methionine [periplasm] => ADP [cytosol] + proton [cytosol] + D-Methionine [cytosol] + hydrogenphosphate [cytosol] | several | - | - | -
L-methionine diffusion extracellular to periplasm | L-methionine [extracellular space] <=> L-methionine [periplasm] | several | - | - | -
magnesium diffusion extracellular to periplasm | magnesium [extracellular space] <=> magnesium [periplasm] | several | - | - | -
magnesium transport via ABC system, periplasmatic | ATP [cytosol] + Water [cytosol] + magnesium [periplasm] => ADP [cytosol] + proton [cytosol] + magnesium [cytosol] + hydrogenphosphate [cytosol] | several | - | - | -
magnesium transport in/out via permease (no H+), periplasmatic | magnesium [cytosol] <=> magnesium [periplasm] | several | - | - | -
Misonidazole Glucuronide diffusion extracellular to periplasm | Misonidazole Glucuronide [extracellular space] <=> Misonidazole Glucuronide [periplasm] | several | - | - | -
Glucuronate transport in via proton symport Misonidazole Glucuronide, periplasmatic | proton [periplasm] + Misonidazole Glucuronide [periplasm] => proton [cytosol] + Misonidazole Glucuronide [cytosol] | several | - | - | -
beta-glucuronidase reaction product export Misonidazole, periplasmatic | Misonidazole [cytosol] => Misonidazole [periplasm] | several | - | - | -
Misonidazole diffusion extracellular to periplasm | Misonidazole [extracellular space] <=> Misonidazole [periplasm] | several | - | - | -
Menaquinone Secretion/ Uptake (Menaquinone 8), periplasmatic | Menaquinone 8 [cytosol] <=> Menaquinone 8 [periplasm] | several | - | - | -
Menaquinone 8 diffusion extracellular to periplasm | Menaquinone 8 [extracellular space] <=> Menaquinone 8 [periplasm] | several | - | - | -
Mn2+ diffusion extracellular to periplasm | Mn2+ [extracellular space] <=> Mn2+ [periplasm] | several | - | - | -
manganese transport in via proton symport, periplasmatic | proton [periplasm] + Mn2+ [periplasm] => proton [cytosol] + Mn2+ [cytosol] | several | - | - | -
D-Mannitol diffusion extracellular to periplasm | D-Mannitol [extracellular space] <=> D-Mannitol [periplasm] | several | - | - | -